One subsystem of Armatimonadota (hariszaf/metabolic_toy_model), a genome-scale metabolic model of an organism or community that the file does not name: 21 reactions and 26 genes.
The model file names no subsystems; reactions are grouped by the subsystem or pathway that their identifiers have in BiGG, VMH, KEGG or MetaCyc, so a group may be only a fragment of its pathway.

reaction | equation | compartment | EC | gene rule | PMID
ATP:L-aspartate 4-phosphotransferase | ATP + L-Aspartate ⇌ ADP + 4-Phospho-L-aspartate | cytosol | 2.7.2.4 | ENSB:pImyyTDZKUE48aC | -
L-Aspartate-4-semialdehyde:NADP+ oxidoreductase (phosphorylating) | NADPH + H+ + 4-Phospho-L-aspartate → NADP + Phosphate + L-Aspartate4-semialdehyde | cytosol | 1.2.1.11 | ENSB:4ou2E7BRrs3vMw8 | -
L-Homoserine:NAD+ oxidoreductase | NAD + L-Homoserine ⇌ NADH + H+ + L-Aspartate4-semialdehyde | cytosol | 1.1.1.3 | ENSB:J3aYgKj4o2KcPdO | -
L-Homoserine:NADP+ oxidoreductase | NADP + L-Homoserine ⇌ NADPH + H+ + L-Aspartate4-semialdehyde | cytosol | 1.1.1.3 | ENSB:J3aYgKj4o2KcPdO | -
ATP:L-homoserine O-phosphotransferase | ATP + L-Homoserine → ADP + H+ + O-Phospho-L-homoserine | cytosol | 2.7.1.39 | ENSB:szJCN3Wm6fnVBku | -
O-phospho-L-homoserine phosphate-lyase (adding water;L-threonine-forming) | H2O + O-Phospho-L-homoserine → Phosphate + L-Threonine | cytosol | 4.2.3.1, 4.2.99.2 | ENSB:Js4pntczMPEtLa0 | -
L-threonine ammonia-lyase (2-oxobutanoate-forming) | L-Threonine → NH3 + 2-Oxobutyrate | cytosol | 4.3.1.19 | ENSB:21OE_b6EkNqI3-Z or ENSB:lTHGp8liJqSCXrt | -
L-threonine acetaldehyde-lyase (glycine-forming) | L-Threonine ⇌ Glycine + Acetaldehyde | cytosol | 4.1.2.5 | ENSB:Ge6Vhe5Fr4Az_QH | -
5,10-Methylenetetrahydrofolate:glycine hydroxymethyltransferase | H2O + Glycine + 5-10-Methylenetetrahydrofolate ⇌ L-Serine + Tetrahydrofolate | cytosol | 2.1.2.1 | ENSB:RMPAbOXTSv9pfDE | -
L-serine ammonia-lyase | L-Serine → NH3 + Pyruvate | cytosol | 4.2.1.13, 4.3.1.17, 4.3.1.19 | ENSB:21OE_b6EkNqI3-Z or ENSB:lTHGp8liJqSCXrt | -
L-serine hydro-lyase [adding 1-C-(indol-3-yl)glycerol 3-phosphate; L-tryptophan and glyceraldehyde-3-phosphate-forming] | L-Serine + Indoleglycerol phosphate → H2O + L-Tryptophan + Glyceraldehyde3-phosphate | cytosol | 4.2.1.20 | ENSB:jndckY_pgRlZG80 and ENSB:ejcGuAEJbIlH2JW | -
L-serine hydro-lyase (adding homocysteine; L-cystathionine-forming) | L-Serine + Homocysteine ⇌ H2O + (2R)-2-azaniumyl-4-{[(2R)-2-azaniumyl-2-carboxylatoethyl]sulfanyl}butanoate | cytosol | 4.2.1.22 | ENSB:u3ZIZGrmF-MA4vX | -
S-aminomethyldihydrolipoylprotein:(6S)-tetrahydrofolate aminomethyltransferase (ammonia-forming) | Tetrahydrofolate + S-Aminomethyldihydrolipoylprotein → NH3 + 5-10-Methylenetetrahydrofolate + Dihydrolipolprotein | cytosol | 2.1.2.10 | ENSB:XJsxqlRNxv1LD2K and ENSB:jHO46UYtGdi8Nvs | -
glycine:lipoylprotein oxidoreductase (decarboxylating and acceptor-aminomethylating) | Glycine + H+ + Lipoylprotein → CO2 + S-Aminomethyldihydrolipoylprotein | cytosol | 1.4.4.2 | ENSB:BSBwEPB_IgwzpSx or ENSB:BSnLbMWRwzLgglh | -
L-Allothreonine acetaldehyde-lyase | L-Allothreonine ⇌ Glycine + Acetaldehyde | cytosol | 4.1.2.48, 4.1.2.49, 4.1.2.5 | ENSB:Ge6Vhe5Fr4Az_QH | -
Acetyl-CoA:glycine C-acetyltransferase | Acetyl-CoA + Glycine → CoA + L-2-Amino-acetoacetate | cytosol | 2.3.1.29 | ENSB:HMwTRneitFv88oQ | -
O-phospho-L-serine phosphohydrolase | H2O + phosphoserine → Phosphate + L-Serine | cytosol | 3.1.3.3 | ENSB:roS9xNNj1gGGWGA | -
3-Phospho-D-glycerate:NAD+ 2-oxidoreductase | NAD + 3-Phosphoglycerate ⇌ NADH + H+ + 3-Phosphonooxypyruvate | cytosol | 1.1.1.95 | ENSB:GnwiQOifCp2MNaS or ENSB:ZZ2nkyGCQpP-w-_ or ENSB:6zIht6Wz5Qu5chs | -
3-Phosphoserine:2-oxoglutarate aminotransferase | 2-Oxoglutarate + phosphoserine ⇌ L-Glutamate + 3-Phosphonooxypyruvate | cytosol | 2.6.1.52 | ENSB:av71zRr5EbjFF9K | -
L-cystathionine cysteine-lyase (deaminating; 2-oxobutanoate-forming) | H2O + Cystathionine → NH3 + L-Cysteine + 2-Oxobutyrate | cytosol | 4.4.1.1 | ENSB:SI_WpXqiZcQGp70 or ENSB:D7C4cK4RphWsy8_ | -
choline dehydrogenase | NAD + Choline ⇌ NADH + H+ + Betaine aldehyde | cytosol | 1.1.1.1 | ENSB:egmZMFr6ljC1Ors or ENSB:osUSRcUDnWhWOVE | -

Subsystem: Glycine, serine and threonine metabolism